Path2Models BMID000000140238: Lysine degradation
Organism: Edwardsiella ictaluri (strain 93-146)
4 reactions and 6 genes.
The model assigns no subsystems; reactions are grouped by the KEGG pathway of their KEGG reaction, so a group may be only a fragment of its pathway. Arrows are two-way because the pipeline did not curate directions.

1. Acetyl-CoA:acetyl-CoA C-acetyltransferase, EC 2.3.1.16, 2.3.1.9
   CoA + acetoacetyl-CoA(4-) <=> 2 acetyl-CoA(4-)  (intracellular)
   Genes: NT01EI_2209

2. 2-Oxoadipate:lipoamde 2-oxidoreductase(decarboxylating and acceptor-succinylating), EC 1.2.4.2
   2 H(+) + 2-oxoadipate(2-) + Enzyme N6-(lipoyl)lysine <=> CO(2) + [Dihydrolipoyllysine-residue succinyltransferase] S-glutaryldihydrolipoyllysine  (intracellular)
   Genes: NT01EI_2868

3. Glutaryl-CoA:dihydrolipoamide S-succinyltransferase, EC 2.3.1.61
   dihydrolipoylprotein + glutaryl-CoA(5-) <=> CoA + [Dihydrolipoyllysine-residue succinyltransferase] S-glutaryldihydrolipoyllysine  (intracellular)
   Genes: NT01EI_2867

4. L-lysine carboxy-lyase (cadaverine-forming), EC 4.1.1.18
   H(+) + L-lysinium(1+) <=> CO(2) + cadaverine  (intracellular)
   Genes: NT01EI_0291 or NT01EI_0859 or NT01EI_3413

Genes: NT01EI_2209, NT01EI_2868, NT01EI_0291, NT01EI_0859, NT01EI_3413, NT01EI_2867